One subsystem of Lactobacillus aviarius strain UMNLAv76 (Tjmoutinho/Lactobacillus), a genome-scale metabolic model of Ligilactobacillus aviarius: 40 reactions and 33 genes.
The model file names no subsystems; reactions are grouped by the subsystem or pathway that their identifiers have in BiGG, VMH, KEGG or MetaCyc, so a group may be only a fragment of its pathway.

- H2O + ATP => ADP + Phosphate + H+ in the cytosol. ATP phosphohydrolase (protein-secreting) (EC 3.6.1.15, 3.6.1.3, 3.6.1.5), encoded by 1606__SBML_DOTASBML_DOT__peg_._530.
- H2O + Guanosine 3',5'-bis(diphosphate) => PPi + GDP in the cytosol. guanosine-3',5'-bis(diphosphate) 3'-diphosphohydrolase (EC 3.1.7.2), encoded by 1606__SBML_DOTASBML_DOT__peg_._452.
- ATP + AMP + H+ <=> 2 ADP in the cytosol. ATP:AMP phosphotransferase (EC 2.7.4.3), encoded by 1606__SBML_DOTASBML_DOT__peg_._1267.
- ATP + Deoxyguanosine <=> ADP + H+ + dGMP in the cytosol. ATP:deoxyguanosine 5'-phosphotransferase (EC 2.7.1.113), encoded by ((1606__SBML_DOTASBML_DOT__peg_._544 or 1606__SBML_DOTASBML_DOT__peg_._852) and (1606__SBML_DOTASBML_DOT__peg_._544 or 1606__SBML_DOTASBML_DOT__peg_._852)) or (1606__SBML_DOTASBML_DOT__peg_._544 or 1606__SBML_DOTASBML_DOT__peg_._852).
- ATP + H+ + dGMP <=> ADP + dGDP in the cytosol. ATP:(d)GMP phosphotransferase (EC 2.7.4.12, 2.7.4.8), encoded by 1606__SBML_DOTASBML_DOT__peg_._605 or 1606__SBML_DOTASBML_DOT__peg_._605.
- H2O + Adenosine <=> D-Ribose + Adenine in the cytosol. Adenosine ribohydrolase (EC 3.2.2.1, 3.2.2.7, 3.2.2.8), encoded by 1606__SBML_DOTASBML_DOT__peg_._1426 or 1606__SBML_DOTASBML_DOT__peg_._462.
- H2O + Xanthosine <=> D-Ribose + XAN in the cytosol. Xanthosine ribohydrolase (EC 3.2.2.1, 3.2.2.8), encoded by 1606__SBML_DOTASBML_DOT__peg_._1426 or 1606__SBML_DOTASBML_DOT__peg_._462.
- H2O + Inosine <=> D-Ribose + HYXN in the cytosol. Inosine ribohydrolase (EC 3.2.2.1, 3.2.2.2, 3.2.2.8), encoded by 1606__SBML_DOTASBML_DOT__peg_._1426 or 1606__SBML_DOTASBML_DOT__peg_._462.
- H2O + Guanosine <=> D-Ribose + Guanine in the cytosol. Guanosine ribohydrolase (EC 3.2.2.1, 3.2.2.8), encoded by 1606__SBML_DOTASBML_DOT__peg_._1426 or 1606__SBML_DOTASBML_DOT__peg_._462.
- PRPP + Guanine => PPi + H+ + GMP in the cytosol. GMP:diphosphate 5-phospho-alpha-D-ribosyltransferase (EC 2.4.2.22, 2.4.2.7, 2.4.2.8), encoded by 1606__SBML_DOTASBML_DOT__peg_._804.
- NADPH + 2 H+ + GMP => NADP + NH3 + IMP in the cytosol. inosine-5'-phosphate:NADP+ oxidoreductase (aminating) (EC 1.6.6.8, 1.7.1.7), encoded by 1606__SBML_DOTASBML_DOT__peg_._1100.
- GTP + L-Aspartate + IMP => Phosphate + GDP + 2 H+ + Adenylosuccinate in the cytosol. IMP:L-aspartate ligase (GDP-forming) (EC 6.3.4.4), encoded by 1606__SBML_DOTASBML_DOT__peg_._965.
- Adenylosuccinate <=> AMP + Fumarate in the cytosol. N6-(1,2-dicarboxyethyl)AMP AMP-lyase (fumarate-forming) (EC 4.3.2.2), encoded by 1606__SBML_DOTASBML_DOT__peg_._966 or 1606__SBML_DOTASBML_DOT__peg_._966.
- SAICAR <=> H+ + Fumarate + AICAR in the cytosol. 1-(5'-Phosphoribosyl)-5-amino-4-(N-succinocarboxamide)-imidazole AMP-lyase (EC 4.3.2.2), encoded by 1606__SBML_DOTASBML_DOT__peg_._966 or 1606__SBML_DOTASBML_DOT__peg_._966.
- 10-Formyltetrahydrofolate + AICAR <=> Tetrahydrofolate + FAICAR in the cytosol. 10-Formyltetrahydrofolate:5'-phosphoribosyl-5-amino-4-imidazolecarboxamide formyltransferase (EC 2.1.2.3), encoded by 1606__SBML_DOTASBML_DOT__peg_._160 and 1606__SBML_DOTASBML_DOT__peg_._160.
- 10-Formyltetrahydrofolate + GAR <=> H+ + Tetrahydrofolate + N-Formyl-GAR in the cytosol. 10-Formyltetrahydrofolate:5'-phosphoribosylglycinamide formyltransferase (EC 2.1.2.2), encoded by 1606__SBML_DOTASBML_DOT__peg_._159 or 1606__SBML_DOTASBML_DOT__peg_._159.
- H2O + ATP + L-Glutamine + N-Formyl-GAR => ADP + Phosphate + L-Glutamate + H+ + 5'-Phosphoribosylformylglycinamidine in the cytosol. 5'-Phosphoribosylformylglycinamide:L-glutamine amido-ligase (ADP-forming) (EC 6.3.5.3), encoded by 1606__SBML_DOTASBML_DOT__peg_._154 and 1606__SBML_DOTASBML_DOT__peg_._155 and 1606__SBML_DOTASBML_DOT__peg_._156.
- ATP + 5'-Phosphoribosylformylglycinamidine <=> ADP + Phosphate + H+ + AIR in the cytosol. 2-(Formamido)-N1-(5-phosphoribosyl)acetamidine cyclo-ligase (ADP-forming) (EC 6.3.3.1), encoded by 1606__SBML_DOTASBML_DOT__peg_._158 or 1606__SBML_DOTASBML_DOT__peg_._158.
- H2O + IMP <=> FAICAR in the cytosol. IMP 1,2-hydrolase (decyclizing) (EC 2.1.2.3, 3.5.4.10), encoded by 1606__SBML_DOTASBML_DOT__peg_._160 and 1606__SBML_DOTASBML_DOT__peg_._160.
- H2O + NAD + IMP <=> NADH + H+ + XMP in the cytosol. IMP:NAD+ oxidoreductase (EC 1.1.1.205), encoded by 1606__SBML_DOTASBML_DOT__peg_._679.
- ATP + NH3 + XMP => PPi + AMP + 3 H+ + GMP in the cytosol. Xanthosine-5'-phosphate:ammonia ligase (AMP-forming) (EC 6.3.4.1, 6.3.5.2), no gene assigned.
- ATP + H+ + GMP <=> ADP + GDP in the cytosol. ATP:GMP phosphotransferase (EC 2.7.4.8), encoded by 1606__SBML_DOTASBML_DOT__peg_._605 or 1606__SBML_DOTASBML_DOT__peg_._605.
- PRPP + HYXN => PPi + H+ + IMP in the cytosol. IMP:diphosphate phospho-D-ribosyltransferase (EC 2.4.2.8), encoded by 1606__SBML_DOTASBML_DOT__peg_._804.
- PRPP + XAN => PPi + H+ + XMP in the cytosol. XMP:pyrophosphate phosphoribosyltransferase (EC 2.4.2.22, 2.4.2.8), encoded by 1606__SBML_DOTASBML_DOT__peg_._804 or 1606__SBML_DOTASBML_DOT__peg_._1098.
- H2O + H+ + Adenine => NH3 + HYXN in the cytosol. Adenine aminohydrolase (EC 3.5.4.2), encoded by 1606__SBML_DOTASBML_DOT__peg_._729.
- PRPP + Adenine => PPi + AMP + H+ in the cytosol. AMP:diphosphate phospho-D-ribosyltransferase (EC 2.4.2.7, 2.4.2.8), encoded by 1606__SBML_DOTASBML_DOT__peg_._625.
- H2O + L-Glutamine + PRPP => PPi + L-Glutamate + H+ + 5-Phosphoribosylamine in the cytosol. 5-phosphoribosylamine:diphosphate phospho-alpha-D-ribosyltransferase (glutamate-amidating) (EC 2.4.2.14), encoded by 1606__SBML_DOTASBML_DOT__peg_._157.
- ATP + Glycine + 5-Phosphoribosylamine => ADP + Phosphate + H+ + GAR in the cytosol. 5-Phospho-D-ribosylamine:glycine ligase (ADP-forming) (EC 6.3.4.13), encoded by 1606__SBML_DOTASBML_DOT__peg_._161.
- ATP + L-Aspartate + 5'-Phosphoribosyl-4-carboxy-5-aminoimidazole => ADP + Phosphate + H+ + SAICAR in the cytosol. 1-(5-Phosphoribosyl)-5-amino-4-carboxyimidazole:L-aspartate ligase (ADP-forming) (EC 6.3.2.6), encoded by 1606__SBML_DOTASBML_DOT__peg_._153 or 1606__SBML_DOTASBML_DOT__peg_._158.
- H2O + ADPribose => AMP + 2 H+ + ribose-5-phosphate in the cytosol. ADPribose ribophosphohydrolase (EC 3.6.1.-, 3.6.1.13, 3.6.1.21), encoded by 1606__SBML_DOTASBML_DOT__peg_._57.
- ATP + Deoxyadenosine <=> ADP + H+ + dAMP in the cytosol. ATP:deoxyadenosine 5'-phosphotransferase (EC 2.7.1.76), encoded by (1606__SBML_DOTASBML_DOT__peg_._544 or 1606__SBML_DOTASBML_DOT__peg_._852) and (1606__SBML_DOTASBML_DOT__peg_._544 or 1606__SBML_DOTASBML_DOT__peg_._852).
- ATP + H+ + dAMP <=> ADP + dADP in the cytosol. ATP:dAMP phosphotransferase (EC 2.7.4.11, 2.7.4.3), encoded by 1606__SBML_DOTASBML_DOT__peg_._1267.
- ADP + trdrd => H2O + dADP + trdox in the cytosol. 2'-Deoxyadenosine 5'-diphosphate:oxidized-thioredoxin 2'-oxidoreductase (EC 1.17.4.1), encoded by 1606__SBML_DOTASBML_DOT__peg_._1218 and 1606__SBML_DOTASBML_DOT__peg_._1219 and 1606__SBML_DOTASBML_DOT__peg_._1220.
- ATP + GTP <=> AMP + 2 H+ + Guanosine 5'-triphosphate,3'-diphosphate in the cytosol. ATP:GTP 3'-diphosphotransferase (EC 2.7.6.5), encoded by 1606__SBML_DOTASBML_DOT__peg_._452 or 1606__SBML_DOTASBML_DOT__peg_._1176.
- H2O + 2',3'-Cyclic AMP => H+ + 3'-AMP in the cytosol. 2',3'-Cyclic AMP 3'-nucleotidohydrolase (EC 3.1.4.16), encoded by 1606__SBML_DOTASBML_DOT__peg_._280.
- H2O + 2',3'-Cyclic GMP => H+ + Gp in the cytosol. 2',3'-Cyclic GMP 3'-nucleotidohydrolase (EC 3.1.4.16), encoded by 1606__SBML_DOTASBML_DOT__peg_._280.
- ATP + Adenosine <=> ADP + AMP + H+ in the cytosol. ATP:adenosine 5'-phosphotransferase (EC 2.7.1.20, 2.7.1.74), encoded by 1606__SBML_DOTASBML_DOT__peg_._653.
- GDP + trdrd => H2O + dGDP + trdox in the cytosol. 2'-Deoxyguanosine 5'-diphosphate:oxidized-thioredoxin 2'-oxidoreductase (EC 1.17.4.1), encoded by 1606__SBML_DOTASBML_DOT__peg_._1218 and 1606__SBML_DOTASBML_DOT__peg_._1219 and 1606__SBML_DOTASBML_DOT__peg_._1220.
- H2O + 5-Hydroxyisourate => H+ + 5-Hydroxy-2-oxo-4-ureido-2,5-dihydro-1H-imidazole-5-carboxylate in the cytosol. 5-Hydroxyisourate amidohydrolase (EC 3.5.2.17), encoded by 1606__SBML_DOTASBML_DOT__peg_._167.
- 5-Hydroxy-2-oxo-4-ureido-2,5-dihydro-1H-imidazole-5-carboxylate => CO2 + (R)-Allantoin in the cytosol. rxn04457, no gene assigned.

Subsystem: Purine metabolism